One subsystem of 1_BLASTP (AuReMe/MeneVal), a genome-scale metabolic model of an organism or community that the file does not name: 8 reactions and 12 genes.
The model file names no subsystems; reactions are grouped by the subsystem or pathway that their identifiers have in BiGG, VMH, KEGG or MetaCyc, so a group may be only a fragment of its pathway.

1. Thymidylate kinase
   dTMP + ATP → dTDP + ADP  (cytosol)
   Genes: (c1370) or (c1309) or (c1348) or (c1369)

2. Nucleoside diphosphate kinase
   ATP + dTDP → dTTP + ADP  (cytosol)
   Genes: c3041

3. CTP diphosphohydrolase
   H2O + CTP → phosphate + H+ + CDP  (cytosol)
   Genes: c3540

4. Ribonucleoside-diphosphate reductase 1
   a reduced thioredoxin + CDP → dCDP + an oxidized thioredoxin + H2O  (cytosol)
   Genes: (c2777) or (c3228) or (c3229) or (c2776) or (c3348)

5. Nucleoside diphosphate kinase
   dCDP + ATP → dCTP + ADP  (cytosol)
   Genes: c3041

6. Ribonucleoside-diphosphate reductase 1
   a reduced thioredoxin + UDP → an oxidized thioredoxin + dUDP + H2O  (cytosol)
   Genes: (c3228) or (c2776) or (c3229) or (c2777) or (c3348)

7. Nucleoside diphosphate kinase
   dUDP + ATP → ADP + dUTP  (cytosol)
   Genes: c3041

8. Deoxyuridine 5'-triphosphate nucleotidohydrolase
   dUTP + H2O → dUMP + diphosphate + H+  (cytosol)
   Genes: c4464

Subsystem: pyrimidine deoxyribonucleotides de novo biosynthesis III